Cardiolipin Biosynthesis CL(18:1(9Z)/18:1(11Z)/18:2(9Z,12Z)/18:1(9Z)) (SMP0094465, PW095486)

Organism: Rattus norvegicus
Category: Metabolic

Description
Cardiolipin (CL) is an important component of the inner mitochondrial membrane where it constitutes about 20% of the total lipid composition. It is essential for the optimal function of numerous enzymes that are involved in mitochondrial energy metabolism (Wikipedia). Cardiolipin biosynthesis occurs mainly in the mitochondria, but there also exists an alternative synthesis route for CDP-diacylglycerol that takes place in the endoplasmic reticulum. This second route may supplement this pathway. All membrane-localized enzymes are coloured dark green in the image. First, dihydroxyacetone phosphate (or glycerone phosphate) from glycolysis is used by the cytosolic enzyme glycerol-3-phosphate dehydrogenase [NAD(+)] to synthesize sn-glycerol 3-phosphate. Second, the mitochondrial outer membrane enzyme glycerol-3-phosphate acyltransferase esterifies an acyl-group to the sn-1 position of sn-glycerol 3-phosphate to form 1-acyl-sn-glycerol 3-phosphate (lysophosphatidic acid or LPA). Third, the enzyme 1-acyl-sn-glycerol-3-phosphate acyltransferase converts LPA into phosphatidic acid (PA or 1,2-diacyl-sn-glycerol 3-phosphate) by esterifying an acyl-group to the sn-2 position of the glycerol backbone. PA is then transferred to the inner mitochondrial membrane to continue cardiolipin synthesis. Fourth, magnesium-dependent phosphatidate cytidylyltransferase catalyzes the conversion of PA into CDP-diacylglycerol. Fifth, CDP-diacylglycerol--glycerol-3-phosphate 3-phosphatidyltransferase synthesizes phosphatidylglycerophosphate (PGP). Sixth, phosphatidylglycerophosphatase and protein-tyrosine phosphatase dephosphorylates PGP to form phosphatidylglycerol (PG). Last, cardiolipin synthase catalyzes the synthesis of cardiolipin by transferring a phosphatidyl group from a second CDP-diacylglycerol to PG. It requires a divalent metal cation cofactor.

Reactions
1. NADH + Dihydroxyacetone phosphate + Hydrogen Ion => NAD + Glycerol 3-phosphate; enzyme: Glycerol-3-phosphate dehydrogenase [NAD(+)], cytoplasmic (Gpd1l)
2. Oleoyl-CoA + Glycerol 3-phosphate => Coenzyme A + LPA(18:1(9Z)/0:0); enzyme: Glycerol-3-phosphate acyltransferase 2, mitochondrial (Gpat2)
3. LPA(18:1(9Z)/0:0) + cis-Vaccenoyl-CoA => Coenzyme A + PA(18:1(9Z)/18:1(11Z)); enzyme: 1-acylglycerol-3-phosphate O-acyltransferase 1
4. Transport: PA(18:1(9Z)/18:1(11Z)) [Mitochondrial Outer Membrane] => PA(18:1(9Z)/18:1(11Z)) [Mitochondrial Inner Membrane]
5. Cytidine triphosphate + PA(18:1(9Z)/18:1(11Z)) => CDP-DG(18:1(9Z)/18:1(11Z)) + Pyrophosphate; enzyme: Phosphatidate cytidylyltransferase (Cds2); EC 2.7.7.41
6. CDP-DG(18:1(9Z)/18:1(11Z)) + Glycerol 3-phosphate => Cytidine monophosphate + PGP(18:1(9Z)/18:1(11Z)); enzyme: CDP-diacylglycerol--glycerol-3-phosphate 3-phosphatidyltransferase (Pgs1); EC 2.7.8.5
7. Water + PGP(18:1(9Z)/18:1(11Z)) => PG(18:1(9Z)/18:1(11Z)) + Phosphate; enzyme: Phosphatidylglycerophosphatase and protein-tyrosine phosphatase 1 (Ptpmt1)
8. CDP-DG(18:2(9Z,12Z)/18:1(9Z)) + PG(18:1(9Z)/18:1(11Z)) => Cytidine monophosphate + CL(18:1(9Z)/18:1(11Z)/18:2(9Z,12Z)/18:1(9Z)); enzyme: Cardiolipin synthase (CMP-forming) (Crls1)

Linked pathways
Glycolysis via Dihydroxyacetone phosphate

Proteins
Phosphatidate cytidylyltransferase (Cds2, G3V8W2); Phosphatidylglycerophosphatase and protein-tyrosine phosphatase 1 (Ptpmt1, G3V7B6); CDP-diacylglycerol--glycerol-3-phosphate 3-phosphatidyltransferase (Pgs1, D4A5W8); Cardiolipin synthase (CMP-forming) (Crls1, Q5U2V5); Glycerol-3-phosphate dehydrogenase [NAD(+)] (Gpd1l, D3ZAP9); Glycerol-3-phosphate acyltransferase 2, mitochondrial (Gpat2, D3ZI76); 1-acylglycerol-3-phosphate O-acyltransferase 1

Metabolites
CDP-DG(18:1(9Z)/18:1(11Z)); CDP-DG(18:2(9Z,12Z)/18:1(9Z)); CL(18:1(9Z)/18:1(11Z)/18:2(9Z,12Z)/18:1(9Z)); Coenzyme A; Cytidine monophosphate; Cytidine triphosphate; Dihydroxyacetone phosphate; Glycerol 3-phosphate; Hydrogen Ion; LPA(18:1(9Z)/0:0); NAD; NADH; Oleoyl-CoA; PA(18:1(9Z)/18:1(11Z)); PG(18:1(9Z)/18:1(11Z)); PGP(18:1(9Z)/18:1(11Z)); Phosphate; Pyrophosphate; Water; cis-Vaccenoyl-CoA